One subsystem of AGORA2 Mycobacterium avium subsp paratuberculosis MAP4, a genome-scale metabolic model of Mycobacterium avium subsp paratuberculosis MAP4, version 2.01: 11 reactions and 12 genes.
Reactions are grouped by the subsystem they have in other AGORA2 strains.

- N-Acyl-D-mannosamine 6-phosphate <-> N-Acyl-D-glucosamine 6-phosphate in the cytoplasm. N-Acyl-D-glucosamine 6-phosphate 2-epimerase, encoded by MAP4_RS15300 or MAP4_RS05875.
- N,N-diacetylchitobiose + Water <-> 2 N-acetyl-D-glucosamine in the cytoplasm. Hexosaminidase (EC 3.2.1.52), encoded by MAP4_RS00400. MetaNetX MNXR5635.
- N-acetyl-D-mannosamine 6-phosphate(2-) <-> N-acetyl-D-glucosamine 6-phosphate(2-) in the cytoplasm. N-acetylmannosamine 6-phosphate epimerase (EC 5.1.3.9), encoded by MAP4_RS15300 or MAP4_RS05875. MetaNetX MNXR81674.
- UDP-glucosamine <-> UDP-galactosamine in the cytoplasm. UDPglucosamine 4-epimerase, encoded by MAP4_RS20485 or WP_003873267.1 or MAP4_RS17120.
- D-Fructose 6-phosphate + L-glutamine -> D-Glucosamine 6-phosphate + L-glutamate in the cytoplasm. Glutamine-Fructose-6-Phosphate Transaminase (EC 2.6.1.16), encoded by 1199187.3.4513.peg. MetaNetX MNXR100107.
- N-Acetyl-D-glucosamine 1-phosphate + proton + UTP -> Diphosphate + UDP-N-acetyl-alpha-D-glucosamine(2-) in the cytoplasm. UDP-N-Acetylglucosamine Diphosphorylase (EC 2.7.7.23), encoded by 1199187.3.2967_5_4.peg. MetaNetX MNXR105033.
- UDP-N-acetyl-alpha-D-glucosamine(2-) <-> UDP-N-acetyl-D-mannosamine in the cytoplasm. UDP-N-acetylglucosamine 2-epimerase (EC 5.1.3.14), no gene assigned. MetaNetX MNXR55976.
- UDP-N-acetyl-D-mannosamine + Undecaprenyl diphospho N-acetyl-glucosamine <-> N-Acetyl-beta-D-mannosaminyl-1,4-N-acetyl-D- glucosaminyldiphosphoundecaprenol + proton + UDP in the cytoplasm. beta-1,4-N-acetylmannosaminyltransferase (EC 2.4.1.187), no gene assigned. MetaNetX MNXR71097.
- UDP-N-acetyl-alpha-D-glucosamine(2-) <-> UDP-N-acetyl-D-galactosamine(2-) in the cytoplasm. UDP-N-Acetylglucosamine 4-Epimerase (EC 5.1.3.7), encoded by MAP4_RS17120 or MAP4_RS20485 or WP_003873267.1. MetaNetX MNXR55978.
- Phosphoenolpyruvate + UDP-N-acetyl-alpha-D-glucosamine(2-) <-> hydrogenphosphate + UDP-N-acetyl-3-O-(1-carboxyvinyl)-D-glucosamine in the cytoplasm. UDP-N-acetylglucosamine 1-carboxyvinyltransferase (EC 2.5.1.7), encoded by MAP4_RS06830 or WP_003877298.1. MetaNetX MNXR55980.
- UDP-D-galactose(2-) -> UDP-D-galacto-1,4-furanose in the cytoplasm. UDPgalactopyranose mutase (EC 5.4.99.9), encoded by MAP4_RS18260 or WP_003876945.1. MetaNetX MNXR55999.

Subsystem: Aminosugar metabolism